One subsystem of AGORA2 Acinetobacter baumannii AB210, a genome-scale metabolic model of Acinetobacter baumannii AB210, version 2.01: 11 reactions and 19 genes.

reaction | equation | compartment | EC | gene rule | PMID
D-alanine--D-alanine ligase (EC 6.3.2.4) | 2 D-alanine + ATP → ADP + D-Alanyl-D-alanine + H+ + phosphate | cytosol | 6.3.2.4 | - | -
Alanine Racemase | L-alanine ⇌ D-alanine | cytosol | 5.1.1.1 | 886886.3.1157.peg or 886886.3.2038.peg | -
D-Amino acid dehydrogenase | D-alanine + FAD + H2O → FADH2 + Ammonium + Pyruvate | cytosol | 1.4.99.1 | AB210_RS11165 or AB210_RS17405 | -
ala-L[c]:3-oxopropanoate aminotransferase | 2-methyl-3-oxopropanoate + L-alanine ⇌ (S)-3-aminoisobutyric acid + Pyruvate | cytosol | 2.6.1.18 | AB210_RS13860 | -
Argininosuccinate Lyase | N(omega)-(L-Arginino)succinate ⇌ L-arginine + Fumarate | cytosol | 4.3.2.1 | 886886.3.2803_26.peg or 886886.3.79_25.peg | -
Argininosuccinate Synthase | L-aspartate + ATP + L-citrulline → AMP + N(omega)-(L-Arginino)succinate + H+ + Diphosphate | cytosol | 6.3.4.5 | 886886.3.2761_23.peg | -
Asparagine Synthase (Glutamine-Hydrolysing) | L-aspartate + ATP + L-glutamine + H2O → AMP + L-asparagine + L-glutamate + H+ + Diphosphate | cytosol | 6.3.5.4 | - | -
L-Asparagine Amidohydrolase / Cyanoamino Acid Metabolism / Nitrogen Metabolism Ec:3.5.1.1 Ec:3.5.1.38 | L-asparagine + H2O → L-aspartate + Ammonium | cytosol | 3.5.1.38 | 886886.3.1563_16.peg or 886886.3.818_15.peg | -
L-aspartate 4-carboxy-lyase (L-alanine-forming) irreversible | L-aspartate + H+ → L-alanine + CO2 | cytosol | - | 886886.3.1684.peg | -
L-aspartase | L-aspartate → Fumarate + Ammonium | cytosol | 4.3.1.1 | AB210_RS08985 | -
Aspartate Transaminase | 2-Oxoglutarate + L-aspartate ⇌ L-glutamate + Oxaloacetate | cytosol | 2.6.1.1 | 886886.3.1768.peg or 886886.3.1859.peg or 886886.3.2441.peg or 886886.3.3084.peg or 886886.3.3419.peg or 886886.3.852.peg or 886886.3.867.peg | -

Genes: 886886.3.1157.peg, 886886.3.2038.peg, 886886.3.2803_26.peg, 886886.3.79_25.peg, 886886.3.2761_23.peg, 886886.3.1684.peg, AB210_RS08985, 886886.3.1768.peg, 886886.3.1859.peg, 886886.3.2441.peg, 886886.3.3084.peg, 886886.3.3419.peg, 886886.3.852.peg, 886886.3.867.peg, AB210_RS11165, AB210_RS17405, AB210_RS13860, 886886.3.1563_16.peg, 886886.3.818_15.peg

Subsystem: Alanine and aspartate metabolism